Pathway: Peroxisome - Aeromonas hydrophila AL06-06
KEGG pathway ahh04146
Organism: Aeromonas hydrophila AL06-06 (Prokaryotes > Bacteria > other Gammaproteobacteria > Aeromonas)
The steps and any description are KEGG's general ones. This genome's genes are matched to them by orthology.
Only part of this genome's gene assignments is listed here.
Class: Cellular Processes > Transport and catabolism

Peroxisomes are essential organelles that play a key role in redox signalling and lipid homeostasis. They contribute to many crucial metabolic processes such as fatty acid oxidation, biosynthesis of ether lipids and free radical detoxification. The biogenesis of peroxisomes starts with the early peroxins PEX3, PEX16 and PEX19 and proceeds via several steps. The import of membrane proteins into peroxisomes needs PEX19 for recognition, targeting and insertion via docking at PEX3. Matrix proteins in the cytosol are recognized by peroxisomal targeting signals (PTS) and transported to the docking complex at the peroxisomal membrane. Peroxisomes' deficiencies lead to severe and often fatal inherited peroxisomal disorders (PD). PDs are usually classified in two groups. The first group is disorders of peroxisome biogenesis which include Zellweger syndrome, and the second group is single peroxisomal enzyme deficiencies.

Genes:
* RY45_07575: isocitrate dehydrogenase [K00031; EC 1.1.1.42]
* RY45_12505: hydroxymethylglutaryl-CoA lyase [K01640; EC 4.1.3.4]
* RY45_04070: long-chain fatty acid--CoA ligase [K01897; EC 6.2.1.3]
* RY45_10165: AMP-dependent synthetase [K01897; EC 6.2.1.3]
* RY45_11825: long-chain fatty acid--CoA ligase [K01897; EC 6.2.1.3]
* nudC (RY45_04385): NADH pyrophosphatase [K03426; EC 3.6.1.22]
* RY45_20870: catalase [K03781; EC 1.11.1.6]
* RY45_03020: superoxide dismutase [K04564; EC 1.15.1.1]
* RY45_07385: superoxide dismutase [K04564; EC 1.15.1.1]
